Path2Models BMID000000140877: Methane metabolism
Organism: Legionella pneumophila subsp. pneumophila (strain Philadelphia 1 / ATCC 33152 / DSM 7513)
22 reactions and 24 genes.
The model assigns no subsystems; reactions are grouped by the KEGG pathway of their KEGG reaction, so a group may be only a fragment of its pathway. Arrows are two-way because the pipeline did not curate directions.

reaction | equation | compartment | EC | gene rule | PMID
D-fructose-1,6-bisphosphate D-glyceraldehyde-3-phosphate-lyase (glycerone-phosphate-forming) | D-fructofuranose 1,6-bisphosphate(4-) <=> D-glyceraldehyde 3-phosphate + glycerone phosphate | intracellular | 4.1.2.13 | lpg0470 | -
ATP:D-fructose-6-phosphate 1-phosphotransferase | H(+) + D-fructofuranose 1,6-bisphosphate(4-) + ADP <=> ATP + beta-D-fructofuranose 6-phosphate(2-) | intracellular | 2.7.1.11 | lpg1913 | -
D-Fructose-1,6-bisphosphate 1-phosphohydrolase | H2O + D-fructofuranose 1,6-bisphosphate(4-) <=> beta-D-fructofuranose 6-phosphate(2-) + phosphate | intracellular | 3.1.3.11 | lpg1913 | -
3-Phosphoserine:2-oxoglutarate aminotransferase | 2-oxoglutarate + O-phospho-L-serine <=> 3-phospho-hydroxypyruvate + L-glutamate | intracellular | 2.6.1.52 | lpg1418 | -
3-Phospho-D-glycerate:NAD+ 2-oxidoreductase | H(+) + NADH(2-) + 3-phospho-hydroxypyruvate <=> 3-phospho-D-glycerate + NAD(+) | intracellular | 1.1.1.95 | lpg0242 | -
2-Phospho-D-glycerate 2,3-phosphomutase | 3-phospho-D-glycerate <=> 2-phospho-D-glycerate | intracellular | 5.4.2.1, 5.4.2.4 | lpg0501 | -
2-phospho-D-glycerate hydro-lyase (phosphoenolpyruvate-forming) | H2O + phosphoenolpyruvate <=> 2-phospho-D-glycerate | intracellular | 4.2.1.11 | lpg2037 | -
(S)-malate:NAD+ oxidoreductase | H(+) + NADH(2-) + oxaloacetate <=> NAD(+) + (S)-malate | intracellular | 1.1.1.299, 1.1.1.37, 1.1.1.38 | lpg2352 | -
Formate:NAD+ oxidoreductase | formate + NAD(+) <=> NADH(2-) + CO(2) | intracellular | 1.2.1.2 | lpg0283 | -
phosphate:oxaloacetate carboxy-lyase (adding phosphate;phosphoenolpyruvate-forming) | H(+) + oxaloacetate + phosphate <=> CO(2) + H2O + phosphoenolpyruvate | intracellular | 4.1.1.31 | lpg1607 | -
pyruvate:ferredoxin 2-oxidoreductase (CoA-acetylating) | H(+) + CO(2) + reduced ferredoxin + acetyl-CoA(4-) <=> CoA + oxidized ferredoxin + pyruvate | intracellular | 1.2.7.-, 1.2.7.1 | lpg1502 or lpg1503 or lpg1504 or lpg1558 or lpg1559 or lpg1560 | -
ATP:pyruvate,water phosphotransferase | H2O + pyruvate + ATP <=> 2 H(+) + AMP + phosphoenolpyruvate + phosphate | intracellular | 2.7.9.2 | lpg0805 or lpg0136 | -
formate:NADP+ oxidoreductase | formate + NADP(+) <=> CO(2) + NADPH | intracellular | 1.2.1.2, 1.2.1.43 | lpg0283 | -
methanol:NAD+ oxidoreductase | H(+) + NADH(2-) + formaldehyde <=> methanol + NAD(+) | intracellular | 1.1.1.244 | lpg0194 or lpg2389 | -
Methanol:oxygen oxidereductase | hydrogen peroxide + formaldehyde <=> methanol + dioxygen | intracellular | 1.1.3.13 | lpg0194 or lpg2389 | -
methanol:ferricytochrome-c oxidoreductase | 2 H(+) + 2 ferrocytochrome c + formaldehyde <=> methanol + 2 ferricytochrome c | intracellular | 1.1.2.7 | lpg0194 or lpg2389 | -
acetyl-CoA:phosphate acetyltransferase | CoA + acetyl phosphate(2-) <=> acetyl-CoA(4-) + phosphate | intracellular | 2.3.1.8 | lpg2261 | -
Acetate:CoA ligase (AMP-forming) | diphosphate(3-) + AMP + acetyl-CoA(4-) <=> CoA + acetate + ATP | intracellular | 6.2.1.1 | lpg0127 | -
ATP:acetate phosphotransferase | acetyl phosphate(2-) + ADP <=> acetate + ATP | intracellular | 2.7.2.1, 2.7.2.15 | lpg2262 | -
5,10-Methylenetetrahydrofolate:glycine hydroxymethyltransferase | (6R)-5,10-methylenetetrahydrofolate + H2O + glycine <=> L-serine + (6S)-5,6,7,8-tetrahydrofolate | intracellular | 2.1.2.1 | lpg0725 or lpg0118 | -
5,10-methylenetetrahydromethanopterin:glycine hydroxymethyltransferase | H2O + glycine + 5,10-methylenetetrahydromethanopterin(3-) <=> L-serine + 5,6,7,8-tetrahydromethanopterin(3-) | intracellular | 2.1.2.-, 2.1.2.1 | lpg0725 | -
L-Serine:glyoxylate aminotransferase | L-serine + glyoxylate <=> glycine + 3-hydroxypyruvate | intracellular | 2.6.1.45 | lpg0725 | -

Genes: lpg0470, lpg2037, lpg0501, lpg1913, lpg0127, lpg2352, lpg0242, lpg1418, lpg0725, lpg0118, lpg2261, lpg2262, lpg1607, lpg0805, lpg0136, lpg0283, lpg0194, lpg2389, lpg1502, lpg1503, lpg1504, lpg1558, lpg1559, lpg1560